A KEGG organism pathway
Organism: Cronobacter sakazakii ATCC 29544 (Prokaryotes > Bacteria > Enterobacteria > Cronobacter)
The steps and any description are KEGG's general ones. This genome's genes are matched to them by orthology.

Reaction sequence 1:
1. beta-D-Glucose 6-phosphate => D-Glucono-1,5-lactone 6-phosphate. beta-D-Glucose 6-phosphate + NADP+ <=> D-Glucono-1,5-lactone 6-phosphate + NADPH + H+ (R02736, EC 1.1.1.363, 1.1.1.49). Catalysed by glucose-6-phosphate 1-dehydrogenase: CSK29544_02699. Alternatively: beta-D-Glucose 6-phosphate + NAD+ <=> D-Glucono-1,5-lactone 6-phosphate + NADH + H+ (R10907, EC 1.1.1.363). Catalysed by glucose-6-phosphate 1-dehydrogenase: CSK29544_02699.
2. D-Glucono-1,5-lactone 6-phosphate => 6-Phospho-D-gluconate. D-Glucono-1,5-lactone 6-phosphate + H2O <=> 6-Phospho-D-gluconate (R02035, EC 3.1.1.31). Catalysed by 6-phosphogluconolactonase: CSK29544_03880.
3. 6-Phospho-D-gluconate => D-Ribulose 5-phosphate. 6-Phospho-D-gluconate + NADP+ <=> D-Ribulose 5-phosphate + CO2 + NADPH + H+ (R01528, EC 1.1.1.44). Catalysed by 6-phosphogluconate dehydrogenase: CSK29544_02508. Alternatively: 6-Phospho-D-gluconate + NAD+ <=> D-Ribulose 5-phosphate + CO2 + NADH + H+ (R10221, EC 1.1.1.343). Catalysed by 6-phosphogluconate dehydrogenase: CSK29544_02508.
4. D-Ribulose 5-phosphate <=> D-Xylulose 5-phosphate (R01529, EC 5.1.3.1). Catalysed by ribulose-phosphate 3-epimerase: CSK29544_01242.
5. From the product of step 3: D-Ribulose 5-phosphate <=> D-Ribose 5-phosphate. D-Ribose 5-phosphate <=> D-Ribulose 5-phosphate (R01056, EC 5.3.1.6). Catalysed by ribose 5-phosphate isomerase A: CSK29544_01678.
6. D-Ribose 5-phosphate + D-Xylulose 5-phosphate <=> Sedoheptulose 7-phosphate + D-Glyceraldehyde 3-phosphate. Sedoheptulose 7-phosphate + D-Glyceraldehyde 3-phosphate <=> D-Ribose 5-phosphate + D-Xylulose 5-phosphate (R01641, EC 2.2.1.1). Catalysed by transketolase: CSK29544_01669, CSK29544_02000.
7. Sedoheptulose 7-phosphate + D-Glyceraldehyde 3-phosphate <=> D-Erythrose 4-phosphate + D-Fructose 6-phosphate (R08575, EC 2.2.1.2). Catalysed by transaldolase: CSK29544_00261, CSK29544_02001.
8. D-Erythrose 4-phosphate + D-Xylulose 5-phosphate <=> D-Fructose 6-phosphate + D-Glyceraldehyde 3-phosphate. D-Fructose 6-phosphate + D-Glyceraldehyde 3-phosphate <=> D-Erythrose 4-phosphate + D-Xylulose 5-phosphate (R01067, EC 2.2.1.1). Catalysed by transketolase: CSK29544_01669, CSK29544_02000.
9. D-Fructose 6-phosphate <=> alpha-D-Glucose 6-phosphate. alpha-D-Glucose 6-phosphate <=> D-Fructose 6-phosphate (R13199, EC 5.3.1.9). Catalysed by glucose-6-phosphate isomerase: CSK29544_01353.
10. alpha-D-Glucose 6-phosphate <=> beta-D-Glucose 6-phosphate (R02739, EC 5.3.1.9). Catalysed by glucose-6-phosphate isomerase: CSK29544_01353.

Reaction sequence 2:
1. beta-D-Glucose 6-phosphate => D-Glucono-1,5-lactone 6-phosphate. Reaction R02736 (CSK29544_02699), as in step 1 of reaction sequence 1.
2. D-Glucono-1,5-lactone 6-phosphate => 6-Phospho-D-gluconate. Reaction R02035 (CSK29544_03880), as in step 2 of reaction sequence 1.
3. 6-Phospho-D-gluconate => 2-Dehydro-3-deoxy-6-phospho-D-gluconate. 6-Phospho-D-gluconate <=> 2-Dehydro-3-deoxy-6-phospho-D-gluconate + H2O (R02036, EC 4.2.1.12). Catalysed by phosphogluconate dehydratase: CSK29544_02700.
4. 2-Dehydro-3-deoxy-6-phospho-D-gluconate <=> D-Glyceraldehyde 3-phosphate + Pyruvate (R05605, EC 4.1.2.14). Catalysed by 2-dehydro-3-deoxyphosphogluconate aldolase / (4S)-4-hydroxy-2-oxoglutarate aldolase: CSK29544_02701.

Reaction sequence 3 (genes listed for only part of it):
1. D-Ribulose 5-phosphate + Formaldehyde <=> D-arabino-Hex-3-ulose 6-phosphate. Reaction R05338. No gene is listed for this step.
2. D-arabino-Hex-3-ulose 6-phosphate <=> D-Fructose 6-phosphate. Reaction R05339. No gene is listed for this step.
3. D-Fructose 6-phosphate => D-Fructose 1,6-bisphosphate. ATP + D-Fructose 6-phosphate <=> ADP + D-Fructose 1,6-bisphosphate (R00756, EC 2.7.1.11). Catalysed by 6-phosphofructokinase 1: CSK29544_01051; 6-phosphofructokinase 2: CSK29544_03421.
4. D-Fructose 1,6-bisphosphate <=> D-Glyceraldehyde 3-phosphate. D-Fructose 1,6-bisphosphate <=> Glycerone phosphate + D-Glyceraldehyde 3-phosphate (R01068, EC 4.1.2.13). Catalysed by fructose-bisphosphate aldolase, class II: CSK29544_01673; fructose-bisphosphate aldolase, class I: CSK29544_02457.

Further reactions:
- D-Ribose 5-phosphate <=> 5-Phospho-alpha-D-ribose 1-diphosphate. ATP + D-Ribose 5-phosphate <=> AMP + 5-Phospho-alpha-D-ribose 1-diphosphate (R01049, EC 2.7.6.1). Catalysed by ribose-phosphate pyrophosphokinase: CSK29544_02796, CSK29544_01267.
- 2-Dehydro-3-deoxy-D-gluconate => 2-Dehydro-3-deoxy-6-phospho-D-gluconate. ATP + 2-Dehydro-3-deoxy-D-gluconate <=> ADP + 2-Dehydro-3-deoxy-6-phospho-D-gluconate (R01541, EC 2.7.1.45). Catalysed by 2-dehydro-3-deoxygluconokinase: CSK29544_01098, CSK29544_01131.
- D-Fructose 1,6-bisphosphate => D-Fructose 6-phosphate. D-Fructose 1,6-bisphosphate + H2O <=> D-Fructose 6-phosphate + Orthophosphate (R00762, EC 3.1.3.11). Catalysed by fructose-1,6-bisphosphatase II: CSK29544_00783; fructose-1,6-bisphosphatase I: CSK29544_01514.
- alpha-D-Glucose 6-phosphate <=> beta-D-Fructose 6-phosphate (R02740, EC 5.3.1.9). Catalysed by glucose-6-phosphate isomerase: CSK29544_01353.
- D-Gluconic acid => 6-Phospho-D-gluconate. ATP + D-Gluconic acid <=> ADP + 6-Phospho-D-gluconate (R01737, EC 2.7.1.12). Catalysed by gluconokinase: CSK29544_01194.
- D-Gluconic acid <=> 2-Keto-D-gluconic acid. D-Gluconic acid + NADP+ <=> 2-Keto-D-gluconic acid + NADPH + H+ (R01739, EC 1.1.1.215). Catalysed by glyoxylate/hydroxypyruvate/2-ketogluconate reductase: CSK29544_01096.
- D-Ribose <=> D-Ribose 5-phosphate. ATP + D-Ribose <=> ADP + D-Ribose 5-phosphate (R01051, EC 2.7.1.15). Catalysed by ribokinase: CSK29544_00959.
- alpha-D-Ribose 1-phosphate <=> D-Ribose 5-phosphate (R01057, EC 5.4.2.2, 5.4.2.7). Catalysed by phosphoglucomutase: CSK29544_03944; phosphopentomutase: CSK29544_00304.
- 2-Deoxy-D-ribose 1-phosphate <=> 2-Deoxy-D-ribose 5-phosphate (R02749, EC 5.4.2.7). Catalysed by phosphopentomutase: CSK29544_00304.
- 2-Deoxy-D-ribose 5-phosphate <=> D-Glyceraldehyde 3-phosphate. 2-Deoxy-D-ribose 5-phosphate <=> D-Glyceraldehyde 3-phosphate + Acetaldehyde (R01066, EC 4.1.2.4). Catalysed by deoxyribose-phosphate aldolase: CSK29544_00306.
- Deoxyribose <=> 2-Deoxy-D-ribose 5-phosphate. 2-Deoxy-D-ribose 5-phosphate + ADP <=> Deoxyribose + ATP (R02750, EC 2.7.1.15). Catalysed by ribokinase: CSK29544_00959.
- D-Glucose => D-Glucono-1,5-lactone. D-Glucose + Ubiquinone <=> D-Glucono-1,5-lactone + Ubiquinol (R06620, EC 1.1.5.2). Catalysed by quinoprotein glucose dehydrogenase: CSK29544_00132.

This pathway is Pentose phosphate pathway - Cronobacter sakazakii ATCC 29544.
KEGG pathway csj00030
Class: Metabolism > Carbohydrate metabolism

The pentose phosphate pathway is a process of glucose turnover that produces NADPH as reducing equivalents and pentoses as essential parts of nucleotides. There are two different phases in the pathway. One is irreversible oxidative phase in which glucose-6P is converted to ribulose-5P by oxidative decarboxylation, and NADPH is generated. The other is reversible non-oxidative phase in which phosphorylated sugars are interconverted to generate xylulose-5P, ribulose-5P, and ribose-5P. Phosphoribosyl pyrophosphate (PRPP) formed from ribose-5P is an activated compound used in the biosynthesis of histidine and purine/pyrimidine nucleotides. This pathway map also shows the Entner-Doudoroff pathway where 6-P-gluconate is dehydrated and then cleaved into pyruvate and glyceraldehyde-3P.

Modules complete in this genome:
- Glucuronate degradation, glucuronate => pyruvate + glyceraldehyde-3P (M00061)
- Pentose phosphate pathway (Pentose phosphate cycle) (M00004)
- PRPP biosynthesis, ribose-5P => PRPP (M00005)
- Pentose phosphate pathway, oxidative phase, glucose-6P => ribulose-5P (M00006)
- Pentose phosphate pathway, non-oxidative phase, fructose-6P => ribose-5P (M00007)
- Entner-Doudoroff pathway, glucose-6P => glyceraldehyde-3P + pyruvate (M00008)
- Galacturonate degradation, bacteria, galacturonate => pyruvate + glyceraldehyde-3P (M00631)
